Fructose and mannose metabolism in Escherichia coli 174750
Subsystem of AGORA2 Escherichia coli 174750, a genome-scale metabolic model of Escherichia coli 174750, version 2.01. It holds 27 reactions and 54 genes.

reaction | equation | compartment | EC | gene rule | PMID
ETLPT: ATP:erythritol 4-phosphotransferase | ATP + Erythritol <-> ADP + D-Erythritol 4-phosphate | cytosol | - | EC174750_RS02525 or WP_004019375.1 | -
FBP26: Fructose-2, 6-Bisphosphate 2-Phosphatase | beta-D-fructofuranose 2,6-bisphosphate(4-) + H2O -> D-Fructose 6-phosphate + phosphate | cytosol | 3.1.3.46 | EC174750_RS19735 | -
ADP1P: ADP:D-fructose-6-phosphate 1-phosphotransferase | ADP + D-Fructose 6-phosphate <-> AMP + D-Fructose 1,6-bisphosphate + H+ | cytosol | - | WP_001742622.1 or WP_001300603.1 or EC174750_RS00715 or WP_000621656.1 or EC174750_RS03320 | -
M1PD: mannitol-1-phosphate 5-dehydrogenase | D-Mannitol 1-phosphate + NAD+ <-> D-Fructose 6-phosphate + H+ + NADH | cytosol | 1.1.1.17 | (WP_071528521.1 or EC174750_RS04075 or WP_071598190.1 or WP_071586468.1 or WP_071525045.1 or WP_071524900.1 or WP_000645420.1) or (WP_071598190.1 or EC174750_RS04075 or WP_071525045.1 or WP_000645420.1 or WP_071524900.1 or WP_071586468.1 or WP_071528521.1) | -
MAN6PI: Mannose-6-Phosphate Isomerase | D-Mannose 6-phosphate <-> D-Fructose 6-phosphate | cytosol | 5.3.1.8 | WP_004016148.1 or EC174750_RS12400 or EC174750_RS14570 | -
SBTPD: sorbitol-6-phosphate dehydrogenase | NAD+ + D-Sorbitol 6-phosphate <-> D-Fructose 6-phosphate + H+ + NADH | cytosol | 1.1.1.140 | EC174750_RS08755 or EC174750_RS08755 | -
FCI: L-fucose isomerase | L-fucose <-> L-fuculose | cytosol | 5.3.1.25 | EC174750_RS08275 or WP_000724153.1 | -
FCLK: L-fuculokinase | ATP + L-fuculose -> ADP + L-Fuculose 1-phosphate + H+ | cytosol | 2.7.1.51 | WP_000808392.1 or EC174750_RS08270 | -
FCLPA: L-fuculose 1-phosphate aldolase | L-Fuculose 1-phosphate <-> Dihydroxyacetone phosphate + (S)-lactaldehyde | cytosol | 4.1.2.17 | EC174750_RS08285 or EC174750_RS23560 | -
FBA2: D-Fructose 1-Phosphate D-Glyceraldehyde-3-Phosphate-Lyase | D-Fructose 1-phosphate <-> Dihydroxyacetone phosphate + D-Glyceraldehyde | cytosol | 4.1.2.13 | EC174750_RS07705 or WP_000440781.1 | -
RMPA: Rhamnulose-1-phosphate aldolase | L-Rhamnulose 1-phosphate <-> Dihydroxyacetone phosphate + (S)-lactaldehyde | cytosol | 4.1.2.19 | EC174750_RS02650 or WP_001179745.1 | -
TRIOK: Triokinase | ATP + D-Glyceraldehyde -> ADP + Glyceraldehyde 3-phosphate + H+ | cytosol | 2.7.1.28 | WP_000706344.1 or EC174750_RS19585 | -
FK: Fucokinase | ATP + L-fucose -> ADP + L-Fucose 1-phosphate + H+ | cytosol | 2.7.1.52 | WP_000091263.1 or EC174750_RS11690 | -
HEX4: Hexokinase (D-Mannose:ATP) | ATP + D-Mannose -> ADP + H+ + D-Mannose 6-phosphate | cytosol | 2.7.1.1, 2.7.1.7 | - | -
PMANM: Phosphomannomutase | D-Mannose 1-phosphate <-> D-Mannose 6-phosphate | cytosol | 5.4.2.8 | EC174750_RS12405 or EC174750_RS0124395 | -
MAN1PT2: Mannose-1-Phosphate Guanylyltransferase (GDP) | GDP + H+ + D-Mannose 1-phosphate -> GDP-alpha-D-mannose(2-) + phosphate | cytosol | 2.7.7.22 | EC174750_RS12400 or EC174750_RS12400 | -
GMAND: GDP-D-Mannose Dehydratase | GDP-alpha-D-mannose(2-) -> GDP-4-dehydro-6-deoxy-alpha-D-mannose(2-) + H2O | cytosol | 4.2.1.47 | WP_000048190.1 or EC174750_RS12380 | -
GFUCS: GDP-L-Fucose Synthase | GDP-4-dehydro-6-deoxy-alpha-D-mannose(2-) + H+ + NADPH -> GDP-L-fucose(2-) + NADP+ | cytosol | 1.1.1.271 | EC174750_RS12385 | -
MANA4: Alpha-galactosidase (EC 3.2.1.22) | H2O + mannotriose (beta-1,4) <-> D-Galactose + Melibiose | cytosol | 3.2.1.22 | EC174750_RS01585 | -
MNLP: mannitol 1 phosphatase | H2O + D-Mannitol 1-phosphate -> D-Mannitol + phosphate | cytosol | - | EC174750_RS17310 | -
RMI: L-rhamnose isomerase | L-Rhamnose <-> L-Rhamnulose | cytosol | 5.3.1.14 | (EC174750_RS02645 or WP_004019365.1) or (WP_004019365.1 or EC174750_RS02645) | -
RMK: rhamnulokinase | ATP + L-Rhamnulose -> ADP + H+ + L-Rhamnulose 1-phosphate | cytosol | 2.7.1.5 | EC174750_RS02640 or WP_004019367.1 | -
SBTD_D2: D-Sorbitol Dehydrogenase (D-Fructose Producing) | NAD+ + D-glucitol -> D-Fructose + H+ + NADH | cytosol | 1.1.1.14, 1.1.1.15 | WP_004016230.1 | -
HEX7: Hexokinase (D-Fructose:ATP) | ATP + D-Fructose -> ADP + D-Fructose 6-phosphate + H+ | cytosol | 2.7.1.1, 2.7.1.4 | - | -
KHK: Ketohexokinase | ATP + D-Fructose -> ADP + D-Fructose 1-phosphate + H+ | cytosol | 2.7.1.3 | EC174750_RS09320 | -
XYLI2: xylose isomerase | D-glucose <-> D-Fructose | cytosol | 5.3.1.5 | (WP_004018949.1 or WP_004015641.1 or EC174750_RS04225 or WP_001149581.1) or (EC174750_RS02065 or WP_000789986.1) | -
SCALDOR: salicylaldehyde:NAD+ oxidoreductase | H2O + NAD+ + Salicylaldehyde <-> 2 H+ + NADH + Salicylic acid, o-Hydroxybenzoic acid | cytosol | - | EC174750_RS05030 or WP_000799956.1 | -